One subsystem of AGORA2 Staphylococcus aureus A8115, a genome-scale metabolic model of Staphylococcus aureus A8115, version 2.01: 24 reactions and 12 genes.

- 4-hydroxybenzoate + all-trans-Octaprenyl diphosphate => 3-Octaprenyl-4-hydroxybenzoate + Diphosphate in the cytosol. Hydroxybenzoate octaprenyltransferase (EC 2.5.1.39), no gene assigned.
- 3-Octaprenyl-4-hydroxybenzoate + H+ => 2-Octaprenylphenol + CO2 in the cytosol. Octaprenyl-hydroxybenzoate decarboxylase (EC 4.1.1.-), no gene assigned.
- 2-Octaprenylphenol + 2 ATP + 3 H2O + NAD+ => 2-Octaprenyl-6-hydroxyphenol + 2 ADP + 3 H+ + NADH + 2 phosphate in the cytosol. 2-Octaprenylphenol hydroxylase (anaerobic), no gene assigned.
- 2-Octaprenyl-6-hydroxyphenol + S-Adenosyl-L-methionine => 2-Octaprenyl-6-methoxyphenol + S-Adenosyl-L-homocysteine + H+ in the cytosol. 2-octaprenyl-6-hydroxyphenol methylase (EC 2.1.1.222, 2.1.1.64), no gene assigned.
- 2-Octaprenyl-6-methoxyphenol + 2 ATP + 3 H2O + NAD+ => 2-Octaprenyl-6-methoxy-1,4-benzoquinol + 2 ADP + 3 H+ + NADH + 2 phosphate in the cytosol. 2-octaprenyl-6-methoxyphenol hydroxylase (anaerobic) (EC 1.14.13.-), no gene assigned.
- 2-Octaprenyl-6-methoxy-1,4-benzoquinol + S-Adenosyl-L-methionine => 2-Octaprenyl-3-methyl-6-methoxy- 1,4-benzoquinol + S-Adenosyl-L-homocysteine + H+ in the cytosol. 2-Octaprenyl-6-methoxy-benzoquinol methylase (EC 2.1.1.201), no gene assigned.
- 2-Octaprenyl-3-methyl-6-methoxy- 1,4-benzoquinol + 2 ATP + 3 H2O + NAD+ => 2-Octaprenyl-3-methyl-5-hydroxy-6-methoxy-1,4-benzoquinol + 2 ADP + 3 H+ + NADH + 2 phosphate in the cytosol. 2-Octaprenyl-3-methyl-6-methoxy-1,4-benzoquinol hydroxylase (anaerobic) (EC 1.14.13.-), no gene assigned.
- 2-Octaprenyl-3-methyl-5-hydroxy-6-methoxy-1,4-benzoquinol + S-Adenosyl-L-methionine => S-Adenosyl-L-homocysteine + H+ + Ubiquinol-8 in the cytosol. 3-Dimethylubiquinonol 3-methyltransferase (EC 2.1.1.64), no gene assigned.
- S-Adenosyl-L-homocysteine + Menaquinol 7 + NADP+ => 2-Demethylmenaquinone 7 + S-Adenosyl-L-methionine + NADPH in the cytosol. S-adenosylmethione,2-demthylmenaquinone methyltransferase (menaquinone 7), no gene assigned.
- 2-Demethylmenaquinone 7 + CO2 + NADH + Diphosphate => 1,4-Dihydroxy-2-naphthoate + all-trans-Heptaprenyl diphosphate + NAD+ in the cytosol. 1,4-dihydroxy-2-naphthoate polyprenyltransferase (EC 2.5.1.74), no gene assigned.
- 1,4-Dihydroxy-2-naphthoate + all-trans-Octaprenyl diphosphate => 2-Demethylmenaquinone 8 + CO2 + H+ + Diphosphate in the cytosol. 1,4-dihydroxy-2-naphthoate octaprenyltransferase, encoded by 553573.3.1087.peg.
- 2-Demethylmenaquinone 8 + S-Adenosyl-L-methionine <=> S-Adenosyl-L-homocysteine + H+ + Menaquinone 8 in the cytosol. S-adenosylmethione:2-demthylmenaquinone methyltransferase (menaquinone 8), encoded by 553573.3.2064.peg or 553573.3.2673.peg.
- 1,4-Dihydroxy-2-naphthoate + H+ + all-trans-Octaprenyl diphosphate => 2-Demethylmenaquinol 8 + CO2 + Diphosphate in the cytosol. 1,4-dihydroxy-2-naphthoate octaprenyltransferase (EC 2.5.1.74), no gene assigned.
- 2-Demethylmenaquinol 8 + S-Adenosyl-L-methionine => S-Adenosyl-L-homocysteine + H+ + Menaquinol 8 in the cytosol. S-adenosylmethione:2-demthylmenaquinole methyltransferase (menaquinone 8) (EC 2.1.1.163), no gene assigned.
- 2-Oxoglutarate + H+ + Isochorismate <=> 2-Succinyl-6-hydroxy-2,4-cyclohexadiene-1-carboxylate + CO2 + Pyruvate in the cytosol. 2 succinyl 6 hydroxy 2 4 cyclohexadiene 1 carboxylate synthase (EC 4.2.99.20, 2.2.1.9), no gene assigned.
- 2-Succinyl-6-hydroxy-2,4-cyclohexadiene-1-carboxylate => H2O + o-Succinylbenzoate in the cytosol. O-succinylbenzoate-CoA synthase (EC 4.2.1.-), encoded by 553573.3.1624.peg.
- ATP + CoA + o-Succinylbenzoate => AMP + Diphosphate + O-Succinylbenzoyl-CoA in the cytosol. o-succinylbenzoate-CoA ligase (EC 6.2.1.26), encoded by 553573.3.1625.peg.
- H+ + O-Succinylbenzoyl-CoA => 1,4-Dihydroxy-2-naphthoyl-CoA + H2O in the cytosol. 1,4-dihydroxy-2-naphthoyl-CoA synthase, encoded by SAJG_RS09925.
- 1,4-Dihydroxy-2-naphthoyl-CoA + H2O => CoA + 1,4-Dihydroxy-2-naphthoate + H+ in the cytosol. 1,4-dihydroxy-2-naphthoyl-CoA hydrolase, encoded by 553573.3.311.peg.
- O-Succinylbenzoyl-CoA => CoA + 1,4-Dihydroxy-2-naphthoate in the cytosol. naphthoate synthase (EC 4.1.3.36), encoded by 553573.3.1091.peg.
- 4-hydroxybenzoate + Pyruvate <=> chorismate in the cytosol. 4-hydroxybenzoate:pyruvate ligase, reversible, no gene assigned.
- chorismate <=> Isochorismate in the cytosol. isochorismate synthase (EC 5.4.99.6), encoded by 553573.3.1088.peg.
- 2-Oxoglutarate + H+ + Isochorismate => 2-Succinyl-5-enolpyruvyl-6-hydroxy-3-cyclohexene-1-carboxylate + CO2 in the cytosol. 2-succinyl-5-enolpyruvyl-6-hydroxy-3-cyclohexene-1-carboxylic-acid synthase (EC 2.2.1.9), encoded by 553573.3.1089.peg.
- 2-Succinyl-5-enolpyruvyl-6-hydroxy-3-cyclohexene-1-carboxylate => 2-Succinyl-6-hydroxy-2,4-cyclohexadiene-1-carboxylate + Pyruvate in the cytosol. 2-succinyl-6-hydroxy-2,4-cyclohexadiene-1-carboxylate synthase (EC 4.2.99.20), encoded by 553573.3.1090.peg or 553573.3.2531.peg.

Genes: 553573.3.2064.peg, 553573.3.2673.peg, 553573.3.1087.peg, SAJG_RS09925, 553573.3.1088.peg, 553573.3.311.peg, 553573.3.1091.peg, 553573.3.1089.peg, 553573.3.1090.peg, 553573.3.2531.peg, 553573.3.1625.peg, 553573.3.1624.peg

Subsystem: Ubiquinone and other terpenoid-quinone biosynthesis